Pathway: Bacterial secretion system - Actinobacillus suis H91-0380
KEGG pathway asi03070
Organism: Actinobacillus suis H91-0380 (Prokaryotes > Bacteria > other Gammaproteobacteria > Actinobacillus)
Derived from the reference map by orthology, which does not show that the pathway is active here.
Class: Environmental Information Processing > Membrane transport

[Genes]
  ASU2_10720: RTX-I toxin secretion component [K11003]
  ASU2_10725: toxin RTX-I translocation ATP-binding protein [K11004]
  secD (ASU2_01470): preprotein translocase subunit SecD [K03072]
  secF (ASU2_01465): preprotein translocase subunit SecF [K03074]
  secE (ASU2_09585): preprotein translocase subunit SecE [K03073]
  secG (ASU2_03360): preprotein translocase subunit SecG [K03075]
  secY (ASU2_08475): preprotein translocase subunit SecY [K03076]
  yajC (ASU2_01475): preprotein translocase subunit YajC [K03210]
  ASU2_09970: membrane protein insertase [K03217]
  ASU2_05600: preprotein translocase subunit SecA [K03070; EC 7.4.2.8]
  ASU2_11075: signal recognition particle-docking protein FtsY [K03110]
  ASU2_10515: preprotein translocase subunit SecB [K03071]
  ASU2_10205: signal recognition particle protein [K03106; EC 3.6.5.4]
  tatA (ASU2_07300): twin arginine translocase protein A [K03116]
  ASU2_07295: sec-independent translocase [K03117]
  ASU2_07290: Sec-independent protein translocase protein tatC [K03118]
